One subsystem of AGORA2 Eubacterium rectale ERR1022318, a genome-scale metabolic model of Eubacterium rectale ERR1022318, version 2.01: 4 reactions and 6 genes.

reaction | equation | compartment | EC | gene rule | PMID
D-Fructose 1-Phosphate D-Glyceraldehyde-3-Phosphate-Lyase | D-Fructose 1-phosphate ⇌ Dihydroxyacetone phosphate + D-Glyceraldehyde | cytosol | 4.1.2.13 | ERR1022318.contigs.RAST.CDS.2220 | -
Hexokinase (D-Fructose:ATP) | ATP + D-Fructose → ADP + D-Fructose 6-phosphate + H+ | cytosol | 2.7.1.1, 2.7.1.4 | ERR1022318.contigs.RAST.CDS.1363 or ERR1022318.contigs.RAST.CDS.580 or ERR1022318.contigs.RAST.CDS.2462 | -
Alpha-galactosidase (EC 3.2.1.22) | H2O + mannotriose (beta-1,4) ⇌ D-Galactose + Melibiose | cytosol | 3.2.1.22 | ERR1022318.contigs.RAST.CDS.2065 | -
Phosphomannomutase | D-Mannose 1-phosphate ⇌ D-Mannose 6-phosphate | cytosol | 5.4.2.8 | ERR1022318.contigs.RAST.CDS.1852 | -

Genes: ERR1022318.contigs.RAST.CDS.2220, ERR1022318.contigs.RAST.CDS.1363, ERR1022318.contigs.RAST.CDS.580, ERR1022318.contigs.RAST.CDS.2462, ERR1022318.contigs.RAST.CDS.2065, ERR1022318.contigs.RAST.CDS.1852

Subsystem: Fructose and mannose metabolism